EMBL GEMs Corynebacterium mastitidis DSM 44356: Membrane Lipid Metabolism
Organism: Corynebacterium mastitidis DSM 44356
26 reactions and 4 genes.
The model file names no subsystems; reactions are grouped by the subsystem or pathway that their identifiers have in BiGG, VMH, KEGG or MetaCyc, so a group may be only a fragment of its pathway.

reaction | equation | compartment | EC | gene rule | PMID
ACACT5r: Acetyl-CoA C-acyltransferase (decanoyl-CoA) (r) | 3-Oxododecanoyl-CoA + CoA => Acetyl-CoA + Decanoyl-CoA (n-C10:0CoA) | cytosol | 2.3.1.9 | B140_RS0102095 [WP_018117698_1] or B140_RS0104795 [WP_018118219_1] | -
ACACT1r: Acetyl-CoA C-acetyltransferase | 2 Acetyl-CoA <=> Acetoacetyl-CoA + CoA | cytosol | 2.3.1.9 | B140_RS0102095 [WP_018117698_1] or B140_RS0104795 [WP_018118219_1] | -
KAT1: 3-ketoacyl-CoA thiolase | Acetoacetyl-CoA + CoA => 2 Acetyl-CoA | cytosol | 2.3.1.9 | B140_RS0104795 [WP_018118219_1] | -
ACACT2r: Acetyl-CoA C-acyltransferase (butanoyl-CoA) (r) | Acetyl-CoA + Butanoyl-CoA <=> 3-Oxohexanoyl-CoA + CoA | cytosol | 2.3.1.9 | B140_RS0102095 [WP_018117698_1] or B140_RS0104795 [WP_018118219_1] | -
HACD2: 3-hydroxyacyl-CoA dehydrogenase (3-oxohexanoyl-CoA) | 3-Oxohexanoyl-CoA + H+ + NADH <=> (S)-3-Hydroxyhexanoyl-CoA + NAD+ | cytosol | 1.1.1.35 | B140_RS0102090 [WP_018117697_1] | -
ECOAH2: 3-hydroxyacyl-CoA dehydratase (3-hydroxyhexanoyl-CoA) | (S)-3-Hydroxyhexanoyl-CoA <=> H2O + Trans-Hex-2-enoyl-CoA | cytosol | 4.2.1.74 | B140_RS0104650 [WP_018118189_1] | -
ACACT3r: Acetyl-CoA C-acyltransferase (hexanoyl-CoA) (r) | Acetyl-CoA + Hexanoyl-CoA (n-C6:0CoA) <=> 3-Oxooctanoyl-CoA + CoA | cytosol | 2.3.1.9 | B140_RS0102095 [WP_018117698_1] or B140_RS0104795 [WP_018118219_1] | -
HACD3: 3-hydroxyacyl-CoA dehydrogenase (3-oxooctanoyl-CoA) | 3-Oxooctanoyl-CoA + H+ + NADH <=> (S)-3-Hydroxyoctanoyl-CoA + NAD+ | cytosol | 1.1.1.35 | B140_RS0102090 [WP_018117697_1] | -
ECOAH3: 3-hydroxyacyl-CoA dehydratase (3-hydroxyoctanoyl-CoA) | (S)-3-Hydroxyoctanoyl-CoA <=> H2O + Trans-Oct-2-enoyl-CoA | cytosol | 4.2.1.74 | B140_RS0104650 [WP_018118189_1] | -
ACOAD3f: Acyl-CoA dehydrogenase (octanoyl-CoA) | FAD + Octanoyl-CoA (n-C8:0CoA) <=> FADH2 + Trans-Oct-2-enoyl-CoA | cytosol | 1.3.99.3 | - | -
ACACT4r: Acetyl-CoA C-acyltransferase (octanoyl-CoA) (r) | Acetyl-CoA + Octanoyl-CoA (n-C8:0CoA) <=> 3-Oxodecanoyl-CoA + CoA | cytosol | 2.3.1.9 | B140_RS0102095 [WP_018117698_1] or B140_RS0104795 [WP_018118219_1] | -
HACD4: 3-hydroxyacyl-CoA dehydrogenase (3-oxodecanoyl-CoA) | 3-Oxodecanoyl-CoA + H+ + NADH <=> (S)-3-Hydroxydecanoyl-CoA + NAD+ | cytosol | 1.1.1.35 | B140_RS0102090 [WP_018117697_1] | -
ECOAH4: 3-hydroxyacyl-CoA dehydratase (3-hydroxydecanoyl-CoA) | (S)-3-Hydroxydecanoyl-CoA <=> Trans-Dec-2-enoyl-CoA + H2O | cytosol | 4.2.1.74 | B140_RS0104650 [WP_018118189_1] | -
ACOAD4f: Acyl-CoA dehydrogenase (decanoyl-CoA) | Decanoyl-CoA (n-C10:0CoA) + FAD <=> Trans-Dec-2-enoyl-CoA + FADH2 | cytosol | 1.3.99.3 | - | -
ACACT6r: Acetyl-CoA C-acyltransferase (dodecanoyl-CoA) (r) | Acetyl-CoA + Dodecanoyl-CoA (n-C12:0CoA) <=> 3-Oxotetradecanoyl-CoA + CoA | cytosol | 2.3.1.9 | B140_RS0102095 [WP_018117698_1] or B140_RS0104795 [WP_018118219_1] | -
HACD6: 3-hydroxyacyl-CoA dehydrogenase (3-oxotetradecanoyl-CoA) | 3-Oxotetradecanoyl-CoA + H+ + NADH <=> (S)-3-Hydroxytetradecanoyl-CoA + NAD+ | cytosol | 1.1.1.35 | B140_RS0102090 [WP_018117697_1] | -
ECOAH6: 3-hydroxyacyl-CoA dehydratase (3-hydroxytetradecanoyl-CoA) | (S)-3-Hydroxytetradecanoyl-CoA <=> H2O + Trans-Tetradec-2-enoyl-CoA | cytosol | 4.2.1.74 | B140_RS0104650 [WP_018118189_1] | -
ACACT7r: Acetyl-CoA C-acyltransferase (tetradecanoyl-CoA) (r) | Acetyl-CoA + Tetradecanoyl-CoA (n-C14:0CoA) <=> 3-Oxohexadecanoyl-CoA + CoA | cytosol | 2.3.1.9 | B140_RS0102095 [WP_018117698_1] or B140_RS0104795 [WP_018118219_1] | -
HACD7: 3-hydroxyacyl-CoA dehydrogenase (3-oxohexadecanoyl-CoA) | 3-Oxohexadecanoyl-CoA + H+ + NADH <=> (S)-3-Hydroxyhexadecanoyl-CoA + NAD+ | cytosol | 1.1.1.35 | B140_RS0102090 [WP_018117697_1] | -
ECOAH7: 3-hydroxyacyl-CoA dehydratase (3-hydroxyhexadecanoyl-CoA) | (S)-3-Hydroxyhexadecanoyl-CoA <=> H2O + Trans-Hexadec-2-enoyl-CoA | cytosol | 4.2.1.74 | B140_RS0104650 [WP_018118189_1] | -
ACACT8r: Acetyl-CoA acyltransferase (hexadecanoyl-CoA), (r) | 3-Oxooctadecanoyl-CoA + CoA <=> Acetyl-CoA + Palmitoyl-CoA (n-C16:0CoA) | cytosol | - | B140_RS0102095 [WP_018117698_1] or B140_RS0104795 [WP_018118219_1] | -
ACCOAC: Acetyl-CoA carboxylase | Acetyl-CoA + ATP + Bicarbonate => ADP + H+ + Malonyl-CoA + Phosphate | cytosol | 6.4.1.2 | - | -
ACOAD5f: Acyl-CoA dehydrogenase (dodecanoyl-CoA) | Dodecanoyl-CoA (n-C12:0CoA) + FAD => Trans-Dodec-2-enoyl-CoA + FADH2 | cytosol | 1.3.99.3 | - | -
ECOAH5: 3-hydroxyacyl-CoA dehydratase (3-hydroxydodecanoyl-CoA) | (S)-3-Hydroxydodecanoyl-CoA <=> Trans-Dodec-2-enoyl-CoA + H2O | cytosol | 4.2.1.74 | B140_RS0104650 [WP_018118189_1] | -
ECOAH1: 3-hydroxyacyl-CoA dehydratase (3-hydroxybutanoyl-CoA) | (S)-3-Hydroxybutanoyl-CoA <=> Crotonoyl-CoA + H2O | cytosol | 4.2.1.55 | B140_RS0104650 [WP_018118189_1] | -
HACD5: 3-hydroxyacyl-CoA dehydrogenase (3-oxododecanoyl-CoA) | 3-Oxododecanoyl-CoA + H+ + NADH <=> (S)-3-Hydroxydodecanoyl-CoA + NAD+ | cytosol | 1.1.1.35 | B140_RS0102090 [WP_018117697_1] | -